C5-Branched dibasic acid metabolism in Cellulomonas fimi (strain ATCC 484 / DSM 20113 / JCM 1341 / NBRC 15513 / NCIMB 8980 / NCTC 7547)
Subsystem of Path2Models BMID000000140367, a genome-scale metabolic model of Cellulomonas fimi (strain ATCC 484 / DSM 20113 / JCM 1341 / NBRC 15513 / NCIMB 8980 / NCTC 7547). It holds 5 reactions and 8 genes.
The model assigns no subsystems; reactions are grouped by the KEGG pathway of their KEGG reaction, so a group may be only a fragment of its pathway. Arrows are two-way because the pipeline did not curate directions.

1. R03898, EC 4.2.1.35
   H2O + citraconate(2-) <=> D-erythro-3-methylmalate(2-)  (intracellular)
   Genes: Celf_2456 or Celf_2457

2. (2R,3S)-3-methylmalate:NAD+ oxidoreductase, EC 1.1.1.85, 1.1.1.n5
   NADH(2-) + CO(2) + 2-oxobutanoate <=> D-erythro-3-methylmalate(2-) + NAD(+)  (intracellular)
   Genes: Celf_2698

3. (R)-2-Methylmalate hydro-lyase, EC 4.2.1.35
   H2O + citraconate(2-) <=> D-citramalate(2-)  (intracellular)
   Genes: Celf_2456 or Celf_2457

4. pyruvate:pyruvate acetaldehydetransferase (decarboxylating), EC 2.2.1.6, 4.1.3.18
   H(+) + 2 pyruvate <=> CO(2) + 2-acetyllactate  (intracellular)
   Genes: Celf_2701 or Celf_2702 or MetaCyc_GJFK_2736_MONOMER

5. Itaconate:CoA ligase (ADP-forming), EC 6.2.1.5
   CoA + itaconate(2-) + ATP <=> itaconyl-CoA(5-) + ADP + phosphate  (intracellular)
   Genes: Celf_1113 or Celf_1114

Genes: Celf_2456, Celf_2457, Celf_2698, Celf_2701, Celf_2702, MetaCyc_GJFK_2736_MONOMER, Celf_1113, Celf_1114